AGORA 1.03 Weissella confusa LBAE C39-2: Folate metabolism
Organism: Weissella confusa LBAE C39-2
19 reactions and 12 genes.

1. dihydrofolate synthase (DHFS), EC 6.3.2.12, 6.3.2.17
   ATP + Dihydropteroate + L-glutamate(1-) → ADP + 7,8-Dihydrofolate + H+ + phosphate  (cytosol)
   Genes: 1127131.3.peg.1282 or 1127131.3.peg.1486

2. dihydrofolate reductase (DHFOR2)
   7,8-Dihydrofolate + NADP+ ⇌ Folate + NADPH  (cytosol)
   Genes: g.24438.CDS.718

3. Dihydrofolate Reductase (DHFR), EC 1.5.1.3
   7,8-Dihydrofolate + H+ + NADPH ⇌ NADP+ + 5,6,7,8-Tetrahydrofolate  (cytosol)
   Genes: 1127131.3.peg.218

4. Folylpolyglutamate Synthetase (FPGS)
   ATP + 4 L-glutamate(1-) + 5,6,7,8-Tetrahydrofolate → pentaglutamyl folate (THF) + ADP + 3 H2O + H+ + phosphate  (cytosol)
   Genes: 1127131.3.peg.1282 or 1127131.3.peg.1486

5. TetrahydrofolateL-glutamate gamma-ligase (ADP-forming) (FPGS_tm), EC 6.3.2.17
   ATP + L-glutamate(1-) + 5,6,7,8-Tetrahydrofolate → ADP + H+ + phosphate + Tetrahydrofolyl-[Glu](2)  (cytosol)
   Genes: (g.24438.CDS.1700 or g.24438.CDS.1513) and (g.24438.CDS.1700 or g.24438.CDS.1513)

6. Formate-Tetrahydrofolate Ligase (FTHFL)
   ATP + Formate + 5,6,7,8-Tetrahydrofolate → 10-Formyltetrahydrofolate + ADP + phosphate  (cytosol)
   Genes: g.24438.CDS.764

7. Folylpolyglutamate Synthetase (10Fthf) (FPGS7)
   10-Formyltetrahydrofolate + ATP + 4 L-glutamate(1-) → 10-formyltetrahydrofolate-[Glu](5) + ADP + 3 H2O + H+ + phosphate  (cytosol)
   Genes: (g.24438.CDS.1700 or g.24438.CDS.1513) and (g.24438.CDS.1700 or g.24438.CDS.1513)

8. Methenyltetrahydrofolate Cyclohydrolase (MTHFC), EC 1.5.1.15, 3.5.4.9
   H2O + 5,10-Methenyltetrahydrofolate ⇌ 10-Formyltetrahydrofolate + H+  (cytosol)
   Genes: g.24438.CDS.764 or (g.24438.CDS.1038 and g.24438.CDS.1038)

9. Glutamate formiminotransferase (EC 2.1.2.5) @ Glutamate formyltransferase (GLUFORT)
   5-Formiminotetrahydrofolate + L-glutamate(1-) ⇌ N-Formimidoyl-L-glutamate + H+ + 5,6,7,8-Tetrahydrofolate  (cytosol)
   Genes: g.24438.CDS.1357

10. Glycine Cleavage System (GLYCL), EC 1.4.4.2, 1.8.1.4, 2.1.2.10
   Glycine + NAD+ + 5,6,7,8-Tetrahydrofolate → CO2 + 5,10-Methylenetetrahydrofolate + NADH + Ammonium  (cytosol)
   Genes: g.24438.CDS.850

11. methylenetetrahydrofolate reductase NADPH2 (METFR)
   5-Methyltetrahydrofolate + NADP+ ⇌ 2 H+ + 5,10-Methylenetetrahydrofolate + NADPH  (cytosol)
   Genes: unknown gene

12. Methylenetetrahydrofolate Dehydrogenase (NADP) (MTHFD), EC 1.5.1.5
   5,10-Methylenetetrahydrofolate + NADP+ ⇌ 5,10-Methenyltetrahydrofolate + NADPH  (cytosol)
   Genes: g.24438.CDS.1038 and g.24438.CDS.1038

13. aminomethyltransferase (FOMETR)
   5-formyltetrahydrofolate(2-) + H+ ⇌ H2O + 5,10-Methenyltetrahydrofolate  (cytosol)
   Genes: g.24438.CDS.850

14. Methylenetetrahydrofolate Dehydrogenase (NAD) (MTHFD2), EC 1.5.1.15
   5,10-Methylenetetrahydrofolate + NAD+ ⇌ 5,10-Methenyltetrahydrofolate + NADH  (cytosol)

15. 5-Formethyltetrahydrofolate Cyclo-Ligase (FTHFCL), EC 6.3.3.2
   5-formyltetrahydrofolate(2-) + ATP → ADP + 5,10-Methenyltetrahydrofolate + phosphate  (cytosol)
   Genes: g.24438.CDS.1421

16. GTP 7, 8-8, 9-Dihydrolase (r0120), EC 3.5.4.16
   GTP + H2O → Formamidopyrimidine nucleoside triphosphate  (cytosol)
   Genes: g.24438.CDS.2052

17. Formamidopyrimidine Nucleoside Triphosphate 7, 8-8, 9-Dihydrolase (r0775), EC 3.5.4.16
   Formamidopyrimidine nucleoside triphosphate + H2O → 2,5-Diaminopyrimidine nucleoside triphosphate + Formate + H+  (cytosol)
   Genes: g.24438.CDS.2052

18. GTP 7, 8-8, 9-Dihydrolase (r0777), EC 3.5.4.16
   2,5-Diaminopyrimidine nucleoside triphosphate → 2,5-Diamino-6-(5-triphosphoryl-3,4-trihydroxy-2-oxopentyl)- amino-4-oxopyrimidine  (cytosol)
   Genes: g.24438.CDS.2052

19. 2-Amino-4-Hydroxy-6- (Erythro-1, 2, 3-Trihydroxypropyl) Dihydropteridine Triphosphate 7, 8-8, 9-Dihydrolase (r0708), EC 3.5.4.16
   7,8-dihydroneopterin 3-triphosphate(4-) + H2O → 2,5-Diamino-6-(5-triphosphoryl-3,4-trihydroxy-2-oxopentyl)- amino-4-oxopyrimidine  (cytosol)
   Genes: g.24438.CDS.2052

Genes: g.24438.CDS.718, 1127131.3.peg.218, 1127131.3.peg.1282, 1127131.3.peg.1486, g.24438.CDS.850, g.24438.CDS.1700, g.24438.CDS.1513, g.24438.CDS.1421, g.24438.CDS.764, g.24438.CDS.1357, g.24438.CDS.1038, g.24438.CDS.2052